Organism: Mus musculus
Category: Metabolic

Summary
A triglyceride (TG, triacylglycerol, TAG, or triacylglyceride) is an ester derived from glycerol and three fatty acids. Triglycerides are the main constituents of body fat in humans and other animals, as well as vegetable fat. They are also present in the blood to enable the bidirectional transference of adipose fat and blood glucose from the liver, and are a major component of human skin oils (Wikipedia). De novo biosynthesis of triglycerides is also known as the phosphatidic acid pathway, and it is mainly associated with the liver and adipose tissue. All membrane-localized enzymes are coloured dark green in the image. First, dihydroxyacetone phosphate (or glycerone phosphate) from glycolysis is used by the cytosolic enzyme glycerol-3-phosphate dehydrogenase [NAD(+)] to synthesize sn-glycerol 3-phosphate. Second, the mitochondrial outer membrane enzyme glycerol-3-phosphate acyltransferase esterifies an acyl-group to the sn-1 position of sn-glycerol 3-phosphate to form 1-acyl-sn-glycerol 3-phosphate (lysophosphatidic acid or LPA). The next three steps are localized to the endoplasmic reticulum membrane. The enzyme 1-acyl-sn-glycerol-3-phosphate acyltransferase converts LPA into phosphatidic acid (1,2-diacyl-sn-glycerol 3-phosphate) by esterifying an acyl-group to the sn-2 position of the glycerol backbone. Next, magnesium-dependent phosphatidate phosphatase catalyzes the conversion of phosphatidic acid into diacylglycerol. Last, the enzyme diacylglycerol O-acyltransferase synthesizes triacylglycerol from diacylglycerol and a fatty acyl-CoA.

Reactions
1. NADH + Dihydroxyacetone phosphate + Hydrogen Ion => NAD + Glycerol 3-phosphate; catalysed by Glycerol-3-phosphate dehydrogenase [NAD(+)], cytoplasmic (Gpd1)
2. Anteisoheneicosanoyl-CoA + Glycerol 3-phosphate => Coenzyme A + LPA(a-21:0/0:0); catalysed by Glycerol-3-phosphate acyltransferase 1, mitochondrial (Gpam)
3. Transport: LPA(a-21:0/0:0) [Mitochondrial Outer Membrane] => LPA(a-21:0/0:0) [Endoplasmic Reticulum Membrane]
4. Isononadecanoyl-CoA + LPA(a-21:0/0:0) => Coenzyme A + PA(a-21:0/i-19:0); catalysed by 1-acyl-sn-glycerol-3-phosphate acyltransferase beta (Agpat2)
5. Water + PA(a-21:0/i-19:0) => DG(a-21:0/i-19:0/0:0) + Phosphate; catalysed by Phosphatidate phosphatase LPIN1 (Lpin1)
6. DG(a-21:0/i-19:0/0:0) + Isoheneicosanoyl-CoA => Coenzyme A + TG(a-21:0/i-19:0/i-21:0); catalysed by Diacylglycerol O-acyltransferase 1 (Dgat1)

Linked pathways
Glycolysis via Dihydroxyacetone phosphate

Proteins
Diacylglycerol O-acyltransferase 1 (Dgat1, Q9Z2A7); Glycerol-3-phosphate acyltransferase 1, mitochondrial (Gpam, Q61586); Phosphatidate phosphatase LPIN1 (Lpin1, Q91ZP3); 1-acyl-sn-glycerol-3-phosphate acyltransferase beta (Agpat2, Q8K3K7); Glycerol-3-phosphate dehydrogenase [NAD(+)], cytoplasmic (Gpd1, P13707)

Metabolites
Anteisoheneicosanoyl-CoA; Coenzyme A; DG(a-21:0/i-19:0/0:0); Dihydroxyacetone phosphate; Glycerol 3-phosphate; Hydrogen Ion; Isoheneicosanoyl-CoA; Isononadecanoyl-CoA; LPA(a-21:0/0:0); NAD; NADH; PA(a-21:0/i-19:0); Phosphate; TG(a-21:0/i-19:0/i-21:0); Water

Pathway: De Novo Triacylglycerol Biosynthesis TG(a-21:0/i-19:0/i-21:0) (SMP0103342, PW104382)